A KEGG organism pathway
Organism: Francisella tularensis subsp. novicida DPG 3A-IS (Prokaryotes > Bacteria > other Gammaproteobacteria > Francisella)
Genes are placed on KEGG's reference pathway by orthology. The organism may not use every step.

Genes:
  recJ (CH70_1490): single-stranded-DNA-specific exonuclease RecJ [K07462; EC 3.1.-.-]
  ssb (CH70_2): single-stranded DNA-binding family protein [K03111]
  recF (CH70_1314): DNA replication and repair RecF family protein [K03629]
  recO (CH70_685): DNA repair protein RecO [K03584]
  recR (CH70_734): recombination protein RecR [K06187]
  recA (CH70_4): protein RecA [K03553]
  polA (CH70_309): DNA polymerase I [K02335; EC 2.7.7.7]
  ruvA (CH70_919): Holliday junction DNA helicase RuvA [K03550]
  ruvB (CH70_1138): Holliday junction DNA helicase RuvB [K03551; EC 5.6.2.4]
  ruvC (CH70_917): crossover junction endodeoxyribonuclease RuvC [K01159; EC 3.1.21.10]
  CH70_1734: hypothetical protein [K03655; EC 5.6.2.4]
  recB (CH70_585): exodeoxyribonuclease V, beta subunit [K03582; EC 3.1.11.5]
  recC (CH70_581): exodeoxyribonuclease V, gamma subunit [K03583; EC 3.1.11.5]
  recD (CH70_586): exodeoxyribonuclease V, alpha subunit [K03581; EC 3.1.11.5]
  dnaE (CH70_1564): DNA polymerase III, alpha subunit [K02337; EC 2.7.7.7]
  dnaN (CH70_115): DNA polymerase III, beta subunit [K02338; EC 2.7.7.7]
  dnaX (CH70_1925): DNA polymerase III, subunit gamma and tau [K02343; EC 2.7.7.7]
  holA (CH70_1917): DNA polymerase III, delta subunit [K02340; EC 2.7.7.7]
  CH70_1508: hypothetical protein [K02341; EC 2.7.7.7]
  dnaQ (CH70_1036): DNA polymerase III, epsilon subunit [K02342; EC 2.7.7.7]
  dnaQ (CH70_981): DNA polymerase III, epsilon subunit [K02342; EC 2.7.7.7]
  CH70_1874: DNA polymerase III chi subunit, HolC family protein [K02339; EC 2.7.7.7]
  priA (CH70_1902): primosomal protein N' [K04066; EC 5.6.2.4]

Name of this pathway: Homologous recombination - Francisella tularensis subsp. novicida DPG 3A-IS
KEGG pathway fty03440
Class: Genetic Information Processing > Replication and repair

Homologous recombination (HR) is essential for the accurate repair of DNA double-strand breaks (DSBs), potentially lethal lesions. HR takes place in the late S-G2 phase of the cell cycle and involves the generation of a single-stranded region of DNA, followed by strand invasion, formation of a Holliday junction, DNA synthesis using the intact strand as a template, branch migration and resolution. It is investigated that RecA/Rad51 family proteins play a central role. The breast cancer susceptibility protein Brca2 and the RecQ helicase BLM (Bloom syndrome mutated) are tumor suppressors that maintain genome integrity, at least in part, through HR.
